AGORA2 Bacillus cereus HD73: Bile acid metabolism
Organism: Bacillus cereus HD73
3 reactions and 32 genes.

- Glycodeoxycholic Acid + H2O -> deoxycholic acid + Glycine + H+ in the extracellular space. Glycodeoxycholate hydrolysis by bile salt hydrolase (EC 3.5.1.24), encoded by WP_000405783.1 or IG1_RS28750 or WP_000540614.1 or IG1_RS01085 or IG1_RS08395 or WP_000403436.1 or IG1_RS22615 or WP_000751888.1_B or WP_000540658.1 or WP_001240655.1 or WP_000542506.1 or WP_000726535.1 or IG1_RS15630 or IG1_RS22805 or IG1_RS15705 or WP_000874054.1 or WP_000751888.1_A or WP_000215667.1 or WP_000542507.1 or WP_000135280.1 or IG1_RS29425 or WP_000405777.1 or WP_003284799.1 or WP_000499473.1 or IG1_RS30005 or IG1_RS06460 or WP_000405773.1 or WP_001181392.1 or WP_000404192.1 or IG1_RS18510.
- 3alpha,7alpha,12alpha,24-Tetrahydroxy-5beta-cholestanoyl-CoA + NAD+ <-> 3alpha,7alpha,12alpha-trihydroxy-24-oxo-5beta-cholestan-26-oyl-CoA(4-) + H+ + NADH in the cytosol. rxn03289, encoded by WP_000486378.1 or IG1_RS25605.
- H2O + Taurodeoxycholic acid -> deoxycholic acid + Taurine in the extracellular space. Taurodeoxycholate hydrolysis by bile salt hydrolase (EC 3.5.1.24), encoded by WP_000751888.1_B or WP_000540658.1 or IG1_RS15630 or WP_000726535.1 or WP_000542506.1 or WP_001240655.1 or IG1_RS22615 or WP_000403436.1 or IG1_RS08395 or WP_000540614.1 or IG1_RS01085 or WP_000405783.1 or IG1_RS28750 or WP_001181392.1 or IG1_RS06460 or IG1_RS30005 or WP_000405773.1 or IG1_RS18510 or WP_000404192.1 or IG1_RS29425 or WP_003284799.1 or WP_000405777.1 or WP_000499473.1 or WP_000542507.1 or WP_000135280.1 or IG1_RS15705 or IG1_RS22805 or WP_000215667.1 or WP_000751888.1_A or WP_000874054.1.